One subsystem of Alcanivorax-pacificus (paromita98/RECONSTRUCTION-OF-GENOME-SCALE-METABOLIC-MODEL), a genome-scale metabolic model of Isoalcanivorax pacificus: 21 reactions and 6 genes.

1. 2-phospho-D-glycerate hydro-lyase (phosphoenolpyruvate-forming), EC 4.2.1.11
   2-Phospho-D-glycerate <=> H2O + Phosphoenolpyruvate  (cytosol)
   Genes: NZ_CP004387_1_2719934_2718657

2. ATP:pyruvate 2-O-phosphotransferase, EC 2.7.1.40
   H+ + ADP + Phosphoenolpyruvate => Pyruvate + ATP  (cytosol)
   Genes: NZ_CP004387_1_3834205_3835647

3. ATP:pyruvate,water phosphotransferase, EC 2.7.9.2
   H2O + Pyruvate + ATP => Phosphate + 3 H+ + AMP + Phosphoenolpyruvate  (cytosol)
   Genes: NZ_CP004387_1_2110582_2108222

4. GTP:pyruvate 2-O-phosphotransferase, EC 2.7.1.40
   H+ + Phosphoenolpyruvate + GDP => Pyruvate + GTP  (cytosol)
   Genes: NZ_CP004387_1_3834205_3835647

5. CTP:pyruvate 2-O-phosphotransferase, EC 2.7.1.40
   H+ + Phosphoenolpyruvate + CDP => Pyruvate + CTP  (cytosol)
   Genes: NZ_CP004387_1_3834205_3835647

6. UTP:pyruvate 2-O-phosphotransferase, EC 2.7.1.40
   H+ + UDP + Phosphoenolpyruvate => Pyruvate + UTP  (cytosol)
   Genes: NZ_CP004387_1_3834205_3835647

7. ITP:pyruvate 2-O-phosphotransferase, EC 2.7.1.40
   H+ + Phosphoenolpyruvate + IDP => Pyruvate + ITP  (cytosol)
   Genes: NZ_CP004387_1_3834205_3835647

8. dATP:pyruvate 2-O-phosphotransferase, EC 2.7.1.40
   H+ + Phosphoenolpyruvate + dADP => Pyruvate + dATP  (cytosol)
   Genes: NZ_CP004387_1_3834205_3835647

9. dGTP:pyruvate 2-O-phosphotransferase, EC 2.7.1.40
   H+ + Phosphoenolpyruvate + dGDP => Pyruvate + dGTP  (cytosol)
   Genes: NZ_CP004387_1_3834205_3835647

10. NTP:pyruvate O2-phosphotransferase, EC 2.7.1.40
   H+ + Phosphoenolpyruvate + NDP => Pyruvate + NTP  (cytosol)
   Genes: NZ_CP004387_1_3834205_3835647

11. D-glucose-6-phosphate aldose-ketose-isomerase, EC 5.3.1.9
   D-glucose-6-phosphate <=> D-fructose-6-phosphate  (cytosol)
   Genes: NZ_CP004387_1_2322326_2320737

12. beta-D-Glucose 6-phosphate ketol-isomerase, EC 5.3.1.9
   beta-D-Glucose 6-phosphate <=> D-fructose-6-phosphate  (cytosol)
   Genes: NZ_CP004387_1_2322326_2320737

13. D-fructose-1,6-bisphosphate D-glyceraldehyde-3-phosphate-lyase (glycerone-phosphate-forming), EC 4.1.2.13, 4.1.2.7
   D-fructose-1,6-bisphosphate <=> Glycerone-phosphate + Glyceraldehyde3-phosphate  (cytosol)

14. D-glyceraldehyde-3-phosphate aldose-ketose-isomerase, EC 5.3.1.1
   Glyceraldehyde3-phosphate <=> Glycerone-phosphate  (cytosol)
   Genes: NZ_CP004387_1_3704434_3703697

15. Sedoheptulose 1,7-bisphosphate D-glyceraldehyde-3-phosphate-lyase, EC 4.1.2.13, 4.1.2.7
   Sedoheptulose 1,7-bisphosphate <=> Glycerone-phosphate + D-Erythrose4-phosphate  (cytosol)

16. D-Fructose 1-phosphate D-glyceraldehyde-3-phosphate-lyase, EC 4.1.2.13, 4.1.2.7
   D-fructose-1-phosphate <=> Glycerone-phosphate + D-Glyceraldehyde  (cytosol)

17. beta-D-fructose-1,6-bisphosphate D-glyceraldehyde-3-phosphate-lyase (glycerone-phosphate-forming), EC 4.1.2.13, 4.1.2.7
   1,6-di-O-phosphonato-beta-D-fructofuranose <=> Glycerone-phosphate + Glyceraldehyde3-phosphate  (cytosol)

18. 2-Phospho-D-glycerate 2,3-phosphomutase, EC 5.4.2.11, 3.1.3.13
   2-Phospho-D-glycerate <=> 3-Phosphoglycerate  (cytosol)
   Genes: NZ_CP004387_1_2409126_2409860

19. alpha-D-Glucose 6-phosphate ketol-isomerase, EC 5.3.1.9
   D-glucose-6-phosphate <=> beta-D-Glucose 6-phosphate  (cytosol)
   Genes: NZ_CP004387_1_2322326_2320737

20. 3-Phospho-D-erythronate hydro-lyase, EC 4.2.1.11
   3-Phospho-D-erythronate <=> H2O + Phosphoenol-4-deoxy-3-tetrulosonate  (cytosol)
   Genes: NZ_CP004387_1_2719934_2718657

21. alpha-D-Glucose 6-phosphate ketol-isomerase, EC 5.3.1.9
   6-O-phosphonato-alpha-D-glucopyranose <=> 6-O-phosphonato-beta-D-fructofuranose  (cytosol)
   Genes: NZ_CP004387_1_2322326_2320737

Genes: NZ_CP004387_1_2110582_2108222, NZ_CP004387_1_3834205_3835647, NZ_CP004387_1_2719934_2718657, NZ_CP004387_1_2322326_2320737, NZ_CP004387_1_3704434_3703697, NZ_CP004387_1_2409126_2409860

Subsystem: glycolysis V (Pyrococcus)